E. coli iJR904 (bioasp/meneco-pp): Arginine and proline metabolism
Organism: an organism or community that the file does not name
37 reactions.
The model file names no subsystems; reactions are grouped by the subsystem or pathway that their identifiers have in BiGG, VMH, KEGG or MetaCyc, so a group may be only a fragment of its pathway.

reaction | equation | compartment | EC | gene rule | PMID
Adenosylmethionine decarboxylase | S-Adenosyl-L-methionine + H+ => CO2 + S-Adenosylmethioninamine | cytosol | 4.1.1.50 | - | -
Spermidine synthase | S-Adenosylmethioninamine + Putrescine => H+ + 5-Methylthioadenosine + Spermidine | cytosol | 2.5.1.16 | - | -
Glutathionylspermidine synthetase | ATP C10H12N5O13P3 + Reduced glutathione + Spermidine => ADP C10H12N5O10P2 + H+ + Glutathionylspermidine + Phosphate | cytosol | 6.3.1.8, 6.3.1.9 | - | -
Glutathionylspermidine amidase | Glutathionylspermidine + H2O => Reduced glutathione + Spermidine | cytosol | 3.5.1.-, 3.5.1.78 | - | -
Spermidine acetyltransferase | Acetyl-CoA + Spermidine => H+ + N1-Acetylspermidine + CoA | cytosol | 2.3.1.57 | - | -
Aminopeptidase (pro-gly) | H2O + L-Prolinylglycine => pro-L + Glycine | cytosol | - | - | -
Proline dehydrogenase | FAD + pro-L => H+ + FADH2 + 1-Pyrroline-5-carboxylate | cytosol | 1.5.-.-, 1.5.99.8 | - | -
Pyrroline-5-carboxylate reductase | 1-Pyrroline-5-carboxylate + 2 H+ + NADPH => pro-L + NADP+ | cytosol | 1.5.1.2 | - | -
Arginine decarboxylase | arg-L + H+ => Agmatine + CO2 | periplasm | 4.1.1.19 | - | -
Argininosuccinate synthase | asp-L + ATP C10H12N5O13P3 + citr-L => H+ + Diphosphate + N(omega)-(L-Arginino)succinate + AMP C10H12N5O7P | cytosol | 6.3.4.5 | - | -
Argininosuccinate lyase | N(omega)-(L-Arginino)succinate <=> arg-L + Fumarate | cytosol | 4.3.2.1 | - | -
Arginine succinyltransferase | arg-L + Succinyl-CoA => N2-Succinyl-L-arginine + H+ + CoA | cytosol | 2.3.1.109 | - | -
Succinylarginine dihydrolase | 2 H2O + 2 H+ + N2-Succinyl-L-arginine => N2-Succinyl-L-ornithine + CO2 + 2 Ammonium | cytosol | 3.5.3.23 | - | -
Succinylornithine transaminase | 2-Oxoglutarate + N2-Succinyl-L-ornithine => glu-L + N2-Succinyl-L-glutamate 5-semialdehyde | cytosol | 2.6.1.81 | - | -
N-acetylglutamate synthase | Acetyl-CoA + glu-L => H+ + N-Acetyl-L-glutamate + CoA | cytosol | 2.3.1.1 | - | -
Acetylglutamate kinase | N-Acetyl-L-glutamate + ATP C10H12N5O13P3 => ADP C10H12N5O10P2 + N-Acetyl-L-glutamyl 5-phosphate | cytosol | 2.7.2.8 | - | -
N-acetyl-g-glutamyl-phosphate reductase | N-Acetyl-L-glutamate 5-semialdehyde + NADP+ + Phosphate <=> H+ + NADPH + N-Acetyl-L-glutamyl 5-phosphate | cytosol | 1.2.1.38 | - | -
Acetylornithine transaminase | N2-Acetyl-L-ornithine + 2-Oxoglutarate <=> glu-L + N-Acetyl-L-glutamate 5-semialdehyde | cytosol | 2.6.1.11 | - | -
N-acetylornithine deacetylase | N-Acetyl-L-glutamate 5-semialdehyde + H2O => L-Glutamate 5-semialdehyde + Acetate | cytosol | - | - | -
L-glutamate 5-semialdehyde dehydratase (spontaneous) | L-Glutamate 5-semialdehyde => H+ + H2O + 1-Pyrroline-5-carboxylate | cytosol | - | - | -
Glutamate 5-kinase | ATP C10H12N5O13P3 + glu-L => ADP C10H12N5O10P2 + L-Glutamate 5-phosphate | cytosol | 2.7.2.11 | - | -
Glutamate-5-semialdehyde dehydrogenase | L-Glutamate 5-phosphate + H+ + NADPH => L-Glutamate 5-semialdehyde + NADP+ + Phosphate | cytosol | 1.2.1.41 | - | -
2-keto-4-methylthiobutyrate transamination | 2-keto-4-methylthiobutyrate + glu-L => 2-Oxoglutarate + met-L | cytosol | 2.6.1.5, 2.6.1.57 | - | -
4-aminobutyrate transaminase | 4-Aminobutanoate + 2-Oxoglutarate => glu-L + Succinic semialdehyde | cytosol | 2.6.1.19 | - | -
Succinate-semialdehyde dehydrogenase (NAD) | H2O + NAD+ + Succinic semialdehyde => Succinate + 2 H+ + NADH | cytosol | 1.2.1.16, 1.2.1.24 | - | -
Succinate-semialdehyde dehydrogenase (NADP) | H2O + NADP+ + Succinic semialdehyde => Succinate + 2 H+ + NADPH | cytosol | 1.2.1.16, 1.2.1.79 | - | -
Putrescine Transaminase | 2-Oxoglutarate + Putrescine => glu-L + 4-Aminobutanal | cytosol | 2.6.1.29, 2.6.1.82 | - | -
Aminobutyraldehyde dehydrogenase | 4-Aminobutanal + H2O + NAD+ => 2 H+ + 4-Aminobutanoate + NADH | cytosol | 1.2.1.-, 1.2.1.19, 1.2.1.3 | - | -
Succinylglutamic semialdehyde dehydrogenase | H2O + NAD+ + N2-Succinyl-L-glutamate 5-semialdehyde => 2 H+ + N2-Succinyl-L-glutamate + NADH | cytosol | 1.2.1.71 | - | -
Succinylglutamate desuccinylase | H2O + N2-Succinyl-L-glutamate => Succinate + glu-L | cytosol | 3.5.1.96 | - | -
Carbamoyl-phosphate synthase (glutamine-hydrolysing) | 2 ATP C10H12N5O13P3 + gln-L + H2O + Bicarbonate => 2 ADP C10H12N5O10P2 + 2 H+ + glu-L + Carbamoyl phosphate + Phosphate | cytosol | 6.3.5.5 | - | -
5-methylthioribose kinase | 5-Methylthio-D-ribose + ATP C10H12N5O13P3 => ADP C10H12N5O10P2 + H+ + 5-Methylthio-5-deoxy-D-ribose 1-phosphate | cytosol | 2.7.1.100 | - | -
5-methylthioribose-1-phosphate isomerase | 5-Methylthio-5-deoxy-D-ribose 1-phosphate <=> 5-Methylthio-5-deoxy-D-ribulose 1-phosphate | cytosol | 5.3.1.23 | - | -
5-Methylthio-5-deoxy-D-ribulose 1-phosphate dehydratase | 5-Methylthio-5-deoxy-D-ribulose 1-phosphate => H2O + 2,3-diketo-5-methylthio-1-phosphopentane | cytosol | 4.2.1.109 | - | -
2,3-diketo-5-methylthio-1-phosphopentane degradation reaction | 2,3-diketo-5-methylthio-1-phosphopentane + H2O + O2 => 2 H+ + 2-keto-4-methylthiobutyrate + Phosphate + Formate | cytosol | - | - | -
2,3-diketo-5-methylthio-1-phosphopentane degradation reaction | 2,3-diketo-5-methylthio-1-phosphopentane + 3 H2O + 2 NAD+ => 4 H+ + 2-keto-4-methylthiobutyrate + Phosphate + Formate + 2 NADH | cytosol | - | - | -
Ornithine Decarboxylase | H+ + Ornithine => Putrescine + CO2 | cytosol | 4.1.1.17 | - | -